A KEGG organism pathway
Organism: Mycobacterium tuberculosis variant bovis BCG Tokyo 172 (Prokaryotes > Bacteria > Actinomycetota > Mycobacterium)
Derived from the reference map by orthology, which does not show that the pathway is active here.

Reaction sequence 1 (genes listed for only part of it):
1) Palmitoyl-CoA => trans-Hexadec-2-enoyl-CoA. Palmitoyl-CoA + FAD <=> trans-Hexadec-2-enoyl-CoA + FADH2 (R01279, EC 1.3.8.7, 1.3.8.8). Catalysed by acyl-CoA dehydrogenase: fadE1 (JTY_0135), fadE2 (JTY_0160), fadE4 (JTY_0237), fadE13 (JTY_1000), fadE23 (JTY_3158); long-chain-acyl-CoA dehydrogenase: fadE20 (JTY_2731).
2) trans-Hexadec-2-enoyl-CoA <=> (S)-3-Hydroxyhexadecanoyl-CoA. (S)-3-Hydroxyhexadecanoyl-CoA <=> trans-Hexadec-2-enoyl-CoA + H2O (R04738, EC 4.2.1.17). Catalysed by enoyl-CoA hydratase: echA8 (JTY_1101), echA12 (JTY_1508), echA14 (JTY_2498), echA17 (JTY_3058); 3-hydroxyacyl-CoA dehydrogenase / enoyl-CoA hydratase / 3-hydroxybutyryl-CoA epimerase: fadB (JTY_0882).
3) (S)-3-Hydroxyhexadecanoyl-CoA <=> 3-Oxopalmitoyl-CoA. (S)-3-Hydroxyhexadecanoyl-CoA + NAD+ <=> 3-Oxopalmitoyl-CoA + NADH + H+ (R04737, EC 1.1.1.35). Catalysed by 3-hydroxyacyl-CoA dehydrogenase / enoyl-CoA hydratase / 3-hydroxybutyryl-CoA epimerase: fadB.
4) 3-Oxopalmitoyl-CoA <=> Tetradecanoyl-CoA + Acetyl-CoA. Tetradecanoyl-CoA + Acetyl-CoA <=> CoA + 3-Oxopalmitoyl-CoA (R03991, EC 2.3.1.16). Catalysed by acetyl-CoA acyltransferase: ltp1 (JTY_2802), fadA5 (JTY_3611), fadA6 (JTY_3621).
5) Tetradecanoyl-CoA => trans-Tetradec-2-enoyl-CoA. Tetradecanoyl-CoA + FAD <=> trans-Tetradec-2-enoyl-CoA + FADH2 (R03990, EC 1.3.8.7, 1.3.8.8). Catalysed by acyl-CoA dehydrogenase: fadE1, fadE2, fadE4, fadE13, fadE23; long-chain-acyl-CoA dehydrogenase: fadE20.
6) trans-Tetradec-2-enoyl-CoA <=> (S)-3-Hydroxytetradecanoyl-CoA. (S)-3-Hydroxytetradecanoyl-CoA <=> trans-Tetradec-2-enoyl-CoA + H2O (R04740, EC 4.2.1.17). Catalysed by enoyl-CoA hydratase: echA8, echA12, echA14, echA17; 3-hydroxyacyl-CoA dehydrogenase / enoyl-CoA hydratase / 3-hydroxybutyryl-CoA epimerase: fadB.
7) (S)-3-Hydroxytetradecanoyl-CoA <=> 3-Oxotetradecanoyl-CoA. (S)-3-Hydroxytetradecanoyl-CoA + NAD+ <=> 3-Oxotetradecanoyl-CoA + NADH (R04739, EC 1.1.1.35). Catalysed by 3-hydroxyacyl-CoA dehydrogenase / enoyl-CoA hydratase / 3-hydroxybutyryl-CoA epimerase: fadB.
8) 3-Oxotetradecanoyl-CoA <=> Lauroyl-CoA + Acetyl-CoA. Lauroyl-CoA + Acetyl-CoA <=> CoA + 3-Oxotetradecanoyl-CoA (R03858, EC 2.3.1.16). Catalysed by acetyl-CoA acyltransferase: ltp1, fadA5, fadA6.
9) Lauroyl-CoA => 2-trans-Dodecenoyl-CoA. Lauroyl-CoA + FAD <=> 2-trans-Dodecenoyl-CoA + FADH2 (R03857, EC 1.3.8.7, 1.3.8.8). Catalysed by acyl-CoA dehydrogenase: fadE1, fadE2, fadE4, fadE13, fadE23; long-chain-acyl-CoA dehydrogenase: fadE20.
10) 2-trans-Dodecenoyl-CoA <=> (S)-3-Hydroxydodecanoyl-CoA. (S)-3-Hydroxydodecanoyl-CoA <=> 2-trans-Dodecenoyl-CoA + H2O (R04170, EC 4.2.1.17). Catalysed by enoyl-CoA hydratase: echA8, echA12, echA14, echA17; 3-hydroxyacyl-CoA dehydrogenase / enoyl-CoA hydratase / 3-hydroxybutyryl-CoA epimerase: fadB.
11) (S)-3-Hydroxydodecanoyl-CoA <=> 3-Oxododecanoyl-CoA. (S)-3-Hydroxydodecanoyl-CoA + NAD+ <=> 3-Oxododecanoyl-CoA + NADH + H+ (R04741, EC 1.1.1.35). Catalysed by 3-hydroxyacyl-CoA dehydrogenase / enoyl-CoA hydratase / 3-hydroxybutyryl-CoA epimerase: fadB.
12) 3-Oxododecanoyl-CoA <=> Decanoyl-CoA + Acetyl-CoA. Decanoyl-CoA + Acetyl-CoA <=> CoA + 3-Oxododecanoyl-CoA (R04742, EC 2.3.1.16). Catalysed by acetyl-CoA acyltransferase: ltp1, fadA5, fadA6.
13) Decanoyl-CoA => trans-Dec-2-enoyl-CoA. Decanoyl-CoA + FAD <=> trans-Dec-2-enoyl-CoA + FADH2 (R04754, EC 1.3.8.7, 1.3.8.8). Catalysed by acyl-CoA dehydrogenase: fadE1, fadE2, fadE4, fadE13, fadE23; long-chain-acyl-CoA dehydrogenase: fadE20.
14) trans-Dec-2-enoyl-CoA <=> (S)-Hydroxydecanoyl-CoA. (S)-Hydroxydecanoyl-CoA <=> trans-Dec-2-enoyl-CoA + H2O (R04744, EC 4.2.1.17). Catalysed by enoyl-CoA hydratase: echA8, echA12, echA14, echA17; 3-hydroxyacyl-CoA dehydrogenase / enoyl-CoA hydratase / 3-hydroxybutyryl-CoA epimerase: fadB.
15) (S)-Hydroxydecanoyl-CoA <=> 3-Oxodecanoyl-CoA. Reaction R04743. No gene is listed for this step.
16) 3-Oxodecanoyl-CoA <=> Octanoyl-CoA + Acetyl-CoA. Octanoyl-CoA + Acetyl-CoA <=> CoA + 3-Oxodecanoyl-CoA (R03778, EC 2.3.1.16). Catalysed by acetyl-CoA acyltransferase: ltp1, fadA5, fadA6.
17) Octanoyl-CoA => trans-Oct-2-enoyl-CoA. Octanoyl-CoA + FAD <=> trans-Oct-2-enoyl-CoA + FADH2 (R03777, EC 1.3.8.7, 1.3.8.8). Catalysed by acyl-CoA dehydrogenase: fadE1, fadE2, fadE4, fadE13, fadE23; long-chain-acyl-CoA dehydrogenase: fadE20.
18) trans-Oct-2-enoyl-CoA <=> (S)-3-Hydroxyoctanoyl-CoA. (S)-3-Hydroxyoctanoyl-CoA <=> trans-Oct-2-enoyl-CoA + H2O (R04746, EC 4.2.1.17). Catalysed by enoyl-CoA hydratase: echA8, echA12, echA14, echA17; 3-hydroxyacyl-CoA dehydrogenase / enoyl-CoA hydratase / 3-hydroxybutyryl-CoA epimerase: fadB.
19) (S)-3-Hydroxyoctanoyl-CoA <=> 3-Oxooctanoyl-CoA. (S)-3-Hydroxyoctanoyl-CoA + NAD+ <=> 3-Oxooctanoyl-CoA + NADH + H+ (R04745, EC 1.1.1.35). Catalysed by 3-hydroxyacyl-CoA dehydrogenase / enoyl-CoA hydratase / 3-hydroxybutyryl-CoA epimerase: fadB.
20) 3-Oxooctanoyl-CoA <=> Hexanoyl-CoA + Acetyl-CoA. Hexanoyl-CoA + Acetyl-CoA <=> CoA + 3-Oxooctanoyl-CoA (R04747, EC 2.3.1.16). Catalysed by acetyl-CoA acyltransferase: ltp1, fadA5, fadA6.
21) Hexanoyl-CoA => trans-Hex-2-enoyl-CoA. Hexanoyl-CoA + FAD <=> trans-Hex-2-enoyl-CoA + FADH2 (R04751, EC 1.3.8.7, 1.3.8.8). Catalysed by acyl-CoA dehydrogenase: fadE1, fadE2, fadE4, fadE13, fadE23; long-chain-acyl-CoA dehydrogenase: fadE20.
22) trans-Hex-2-enoyl-CoA <=> (S)-Hydroxyhexanoyl-CoA. (S)-Hydroxyhexanoyl-CoA <=> trans-Hex-2-enoyl-CoA + H2O (R04749, EC 4.2.1.17). Catalysed by enoyl-CoA hydratase: echA8, echA12, echA14, echA17; 3-hydroxyacyl-CoA dehydrogenase / enoyl-CoA hydratase / 3-hydroxybutyryl-CoA epimerase: fadB.
23) (S)-Hydroxyhexanoyl-CoA <=> 3-Oxohexanoyl-CoA. (S)-Hydroxyhexanoyl-CoA + NAD+ <=> 3-Oxohexanoyl-CoA + NADH + H+ (R04748, EC 1.1.1.35). Catalysed by 3-hydroxyacyl-CoA dehydrogenase / enoyl-CoA hydratase / 3-hydroxybutyryl-CoA epimerase: fadB.
24) 3-Oxohexanoyl-CoA <=> Butanoyl-CoA + Acetyl-CoA. Acetyl-CoA + Butanoyl-CoA <=> CoA + 3-Oxohexanoyl-CoA (R01177, EC 2.3.1.16, 2.3.1.9). Catalysed by acetyl-CoA C-acetyltransferase: fadA2 (JTY_0250), fadA (JTY_0881), JTY_0936, fadA3 (JTY_1105), fadA4 (JTY_1359), JTY_1887, JTY_3588; acetyl-CoA acyltransferase: ltp1, fadA5, fadA6.
25) Butanoyl-CoA => Crotonoyl-CoA. Butanoyl-CoA + FAD <=> FADH2 + Crotonoyl-CoA (R01175, EC 1.3.8.7). Catalysed by acyl-CoA dehydrogenase: fadE1, fadE2, fadE4, fadE13, fadE23.
26) Crotonoyl-CoA <=> (S)-3-Hydroxybutanoyl-CoA. (S)-3-Hydroxybutanoyl-CoA <=> Crotonoyl-CoA + H2O (R03026, EC 4.2.1.17). Catalysed by enoyl-CoA hydratase: echA8, echA12, echA14, echA17; 3-hydroxyacyl-CoA dehydrogenase / enoyl-CoA hydratase / 3-hydroxybutyryl-CoA epimerase: fadB.
27) (S)-3-Hydroxybutanoyl-CoA <=> Acetoacetyl-CoA. (S)-3-Hydroxybutanoyl-CoA + NAD+ <=> Acetoacetyl-CoA + NADH + H+ (R01975, EC 1.1.1.35). Catalysed by 3-hydroxyacyl-CoA dehydrogenase / enoyl-CoA hydratase / 3-hydroxybutyryl-CoA epimerase: fadB.
28) Acetoacetyl-CoA <=> Acetyl-CoA. 2 Acetyl-CoA <=> CoA + Acetoacetyl-CoA (R00238, EC 2.3.1.16, 2.3.1.9). Catalysed by acetyl-CoA C-acetyltransferase: fadA2, fadA, JTY_0936, fadA3, fadA4, JTY_1887, JTY_3588; acetyl-CoA acyltransferase: ltp1, fadA5, fadA6.

Further reactions:
Hexadecanoic acid <=> Palmitoyl-CoA. ATP + Hexadecanoic acid + CoA <=> AMP + Palmitoyl-CoA + Diphosphate (R01280, EC 6.2.1.3). Catalysed by long-chain-fatty-acid---CoA ligase: JTY_2196, fadD15 (JTY_2197); long-chain-fatty-acid---CoA ligase: fadD13 (JTY_3109).
(S)-3-Hydroxybutanoyl-CoA <=> (R)-3-Hydroxybutanoyl-CoA (R03276, EC 5.1.2.3). Catalysed by 3-hydroxyacyl-CoA dehydrogenase / enoyl-CoA hydratase / 3-hydroxybutyryl-CoA epimerase: fadB.
Acyl-carrier protein + Long-chain fatty acid <=> Long-chain acyl-[acyl-carrier protein]. ATP + Long-chain fatty acid + Acyl-carrier protein <=> AMP + Diphosphate + Long-chain acyl-[acyl-carrier protein] (R01406, EC 6.2.1.20). Catalysed by long-chain-fatty-acid--[acyl-carrier-protein] ligase: fadD33 (JTY_1381).
Glutaryl-CoA => Crotonoyl-CoA. Glutaryl-CoA + FAD <=> FADH2 + Crotonoyl-CoA + CO2 (R02487, EC 1.3.8.6). Catalysed by glutaryl-CoA dehydrogenase: fadE7 (JTY_0407).
Primary alcohol <=> Aldehyde. Primary alcohol + NAD+ <=> Aldehyde + NADH + H+ (R00623, EC 1.1.1.1). Catalysed by S-(hydroxymethyl)glutathione dehydrogenase / alcohol dehydrogenase: adhB (JTY_0783); alcohol dehydrogenase, propanol-preferring: adhA (JTY_1882).
Aldehyde <=> Fatty acid. Aldehyde + NAD+ + H2O <=> Fatty acid + NADH + H+ (R00631, EC 1.2.1.3). Catalysed by aldehyde dehydrogenase (NAD+): JTY_0153, JTY_0228, aldA (JTY_0790).
Fatty acid => omega-Hydroxy fatty acid. Fatty acid + Oxygen + 2 Reduced rubredoxin + 2 H+ <=> omega-Hydroxy fatty acid + 2 Oxidized rubredoxin + H2O (R01347, EC 1.14.15.3). Catalysed by alkane 1-monooxygenase: alkB (JTY_3277).
Oxidized rubredoxin => Reduced rubredoxin. 2 Reduced rubredoxin + NAD+ + H+ <=> 2 Oxidized rubredoxin + NADH (R02000, EC 1.18.1.3). Catalysed by 3-phenylpropionate/trans-cinnamate dioxygenase ferredoxin reductase component: JTY_1889.
Reduced rubredoxin + Alkane => Primary alcohol + Oxidized rubredoxin. Alkane + 2 Reduced rubredoxin + Oxygen + 2 H+ <=> 2 Oxidized rubredoxin + Primary alcohol + H2O (R02281, EC 1.14.15.3). Catalysed by alkane 1-monooxygenase: alkB.

This pathway is Fatty acid degradation - Mycobacterium tuberculosis variant bovis BCG Tokyo 172.
KEGG pathway mbt00071
Class: Metabolism > Lipid metabolism

Modules complete in this genome:
beta-Oxidation, acyl-CoA synthesis (M00086)
beta-Oxidation (M00087)
